NAD Metabolism in an organism or community that the file does not name
Subsystem of GCF_009874195.1 (pascalaldo/bigg_models_data), a genome-scale metabolic model of an organism or community that the file does not name. It holds 3 reactions and 5 genes.
The model file names no subsystems; reactions are grouped by the subsystem or pathway that their identifiers have in BiGG, VMH, KEGG or MetaCyc, so a group may be only a fragment of its pathway.

reaction | equation | compartment | EC | gene rule | PMID
Deamino-NAD+ nucleotidohydrolase | Deamino-NAD+ + H2O => AMP + 2 H+ + Nicotinate D-ribonucleotide | cytosol | 3.6.1.22, 3.6.1.9 | CLOINNGCF_009874195_21600 | -
Nicotinate-mononucleotide adenylyltransferase | ATP + Deamino-NAD+ + L-Glutamine + H2O => AMP + L-Glutamate + H+ + Nicotinamide adenine dinucleotide + Diphosphate | cytosol | 6.3.5.1 | CLOINNGCF_009874195_19090 or CLOINNGCF_009874195_19325 | -
Purine nucleoside phosphorylase | Phosphate + N Ribosylnicotinamide <=> H+ + Nicotinamide + Alpha-D-Ribose 1-phosphate | cytosol | 2.4.2.1 | CLOINNGCF_009874195_02095 or CLOINNGCF_009874195_02590 | -